photorespiration in an organism or community that the file does not name
Subsystem of filtered-Reactions.tbl (DriesClose/Validation-PaRMMoSaHN), a genome-scale metabolic model of an organism or community that the file does not name. It holds 6 reactions and 4 genes.

1. Glycolate:NAD+ oxidoreductase, EC 1.1.1.29
   NAD + Glycolate → H+ + Glyoxalate + NADH  (cytosol)
   Genes: BCPNCO_00100 or BCPNCO_15055

2. D-Glycerate:NAD+ 2-oxidoreductase, EC 1.1.1.29
   NAD + Glycerate ⇌ H+ + NADH + Hydroxypyruvate  (cytosol)
   Genes: BCPNCO_00100 or BCPNCO_15055

3. ATP:(R)-glycerate 3-phosphotransferase, EC 2.7.1.31
   ATP + Glycerate → H+ + ADP + 3-Phosphoglycerate  (cytosol)
   Genes: BCPNCO_14495

4. ATP:(R)-glycerate 2-phosphotransferase, EC 2.7.1.31
   ATP + Glycerate → H+ + ADP + 2-Phospho-D-glycerate  (cytosol)
   Genes: BCPNCO_14495

5. 5,10-Methylenetetrahydrofolate:glycine hydroxymethyltransferase, EC 2.1.2.1
   H2O + Glycine + 5-10-Methylenetetrahydrofolate ⇌ L-Serine + Tetrahydrofolate  (cytosol)
   Genes: BCPNCO_11595

6. 5,10-methylenetetrahydromethanopterin:glycine hydroxymethyltransferase, EC 2.1.2.1
   L-Serine + H4MPT → H2O + Glycine + 5,10-Methylenetetrahydromethanopterin  (cytosol)
   Genes: BCPNCO_11595

Genes: BCPNCO_00100, BCPNCO_15055, BCPNCO_11595, BCPNCO_14495